Glycine, serine, alanine, and threonine metabolism in Enterococcus faecalis UAA904
Subsystem of AGORA2 Enterococcus faecalis UAA904, a genome-scale metabolic model of Enterococcus faecalis UAA904, version 2.01. It holds 12 reactions and 10 genes.

1. aspartate kinase, irreversible (ASPKi)
   L-aspartate + ATP => 4-Phospho-L-aspartate + ADP  (cytosol)
   Genes: 1157373.3.320.peg

2. aspartate-semialdehyde dehydrogenase (ASAD), EC 1.2.1.11
   L-Aspartate 4-semialdehyde + NADP+ + phosphate <=> 4-Phospho-L-aspartate + H+ + NADPH  (cytosol)
   Genes: 1157373.3.1152_2.peg
   MetaNetX MNXR832

3. glycine cleavage complex (GCCb), EC 2.1.2.10
   S-Aminomethyldihydrolipoylprotein + 5,6,7,8-Tetrahydrofolate => Dihydrolipolprotein + 5,10-Methylenetetrahydrofolate + Ammonium  (cytosol)
   Genes: unknown gene and SCM_RS13880
   MetaNetX MNXR82977

4. glycine-cleavage complex (GCCc), EC 1.8.1.4
   Dihydrolipolprotein + NAD+ => H+ + Lipoylprotein + NADH  (cytosol)
   Genes: (SCM_RS13880 and unknown genes and SCM_RS13880)
   MetaNetX MNXR2572

5. Glycine Hydroxymethyltransferase, Reversible (GHMT2r), EC 2.1.2.1
   L-serine + 5,6,7,8-Tetrahydrofolate <=> Glycine + H2O + 5,10-Methylenetetrahydrofolate  (cytosol)
   Genes: 1157373.3.2091.peg
   Rhea 15484; KEGG R00945; MetaNetX MNXR100142

6. homoserine dehydrogenase (NADH) (HSDx), EC 1.1.1.3
   L-homoserine + NAD+ <=> L-Aspartate 4-semialdehyde + H+ + NADH  (cytosol)
   Genes: 1157373.3.2005.peg
   MetaNetX MNXR3044

7. homoserine dehydrogenase (NADPH) (HSDy), EC 1.1.1.3
   L-homoserine + NADP+ <=> L-Aspartate 4-semialdehyde + H+ + NADPH  (cytosol)
   Genes: 1157373.3.2005.peg
   MetaNetX MNXR3045

8. homoserine kinase (HSK), EC 2.7.1.39
   ATP + L-homoserine => ADP + H+ + O-phosphonato-L-homoserine(2-)  (cytosol)
   Genes: 1157373.3.2003_6.peg
   Rhea 13988; KEGG R01771; MetaNetX MNXR100737

9. Threonine Synthase (THRS), EC 4.2.3.1
   H2O + O-phosphonato-L-homoserine(2-) => phosphate + L-threonine  (cytosol)
   Genes: 1157373.3.2004.peg
   KEGG R01466; MetaNetX MNXR104846

10. L-Threonine Deaminase (THRD_L), EC 4.3.1.19
   L-threonine => 2-Oxobutanoate + Ammonium  (cytosol)
   Genes: 1157373.3.2118_1.peg
   KEGG R00996; MetaNetX MNXR104714

11. 3-Phospho-D-glycerateNAD+ 2-oxidoreductase (PGCDr), EC 1.1.1.95
   3-Phospho-D-glycerate + NAD+ <=> 3-phosphonatooxypyruvate(3-) + H+ + NADH  (cytosol)
   Genes: 1157373.3.2569.peg
   MetaNetX MNXR4184

12. serine-pyruvate aminotransferase (SPTc), EC 2.6.1.51
   Pyruvate + L-serine <=> L-alanine + 3-hydroxypyruvate  (cytosol)
   Genes: SCM_RS15700 and SCM_RS15700
   KEGG R00585; MetaNetX MNXR104504

Genes: 1157373.3.1152_2.peg, 1157373.3.320.peg, SCM_RS13880, 1157373.3.2091.peg, 1157373.3.2005.peg, 1157373.3.2003_6.peg, 1157373.3.2569.peg, SCM_RS15700, 1157373.3.2118_1.peg, 1157373.3.2004.peg